Enterobacter_aerogenes (ChildrenGutMicrobialGEMs): Lysine degradation
Organism: Klebsiella aerogenes
3 reactions and 4 genes.

- H+ + NADH + Crotonyl-CoA -> NAD + Butyryl-CoA in the cytosol. Butanoyl-CoA:(acceptor) 2,3-oxidoreductase (EC 1.3.1.44), encoded by kb|g.55.peg.2287 or kb|g.55.peg.1194.
- H+ + L-Lysine -> CO2 + Cadaverine in the cytosol. L-Lysine carboxy-lyase (EC 4.1.1.18), encoded by ((kb|g.55.peg.1745)) or ((kb|g.55.peg.1749)).
- 2-Oxo-6-aminocaproate -> H+ + H2O + delta1-Piperideine-2-carboxylate in the cytosol. 6-Amino-2-oxohexanoate cyclation, encoded by unknown gene.